Path2Models BMID000000140703: Reactions with no subsystem (part 2 of 7)
Organism: Rhodopseudomonas palustris (strain HaA2)
830 reactions and 697 genes.

111. MNXR61449_i, EC 1.10.2.2
   2 a reduced c-type cytochrome + L-glutamine residue <=> an ubiquinol + 2 ferricytochrome c  (intracellular)

112. MNXR62554_i, EC 1.7.2.4
   H2O + 2 ferricytochrome c + dinitrogen <=> 2 H(+) + 2 a reduced c-type cytochrome + dinitrogen oxide  (intracellular)
   Genes: MetaCyc_GHF1_3185_MONOMER

113. MNXR61915_i, EC 1.11.1.5
   2 H2O + 2 ferricytochrome c <=> 2 a reduced c-type cytochrome + hydrogen peroxide  (intracellular)
   Genes: MetaCyc_GHF1_4441_MONOMER

114. MNXR61472_i, EC 1.7.2.3
   H2O + 2 ferricytochrome c + trimethylamine <=> 2 H(+) + 2 a reduced c-type cytochrome + trimethylamine N-oxide  (intracellular)
   Genes: MetaCyc_GHF1_1511_MONOMER or MetaCyc_GHF1_3182_MONOMER

115. MNXR63083_i, EC 1.7.2.-
   3 H(+) + a reduced c-type cytochrome + nitric oxide <=> ferricytochrome c + hydroxylamine  (intracellular)

116. MNXR62051_i, EC 1.7.2.1
   H2O + nitric oxide + ferricytochrome c <=> 2 H(+) + nitrite + a reduced c-type cytochrome  (intracellular)

117. MNXR62050_i, EC 1.7.2.5
   H2O + 2 ferricytochrome c + dinitrogen oxide <=> 2 H(+) + 2 a reduced c-type cytochrome + 2 nitric oxide  (intracellular)

118. MNXR61999_i, EC 1.1.2.3
   (S)-lactate + 2 ferricytochrome c <=> 2 a reduced c-type cytochrome + pyruvate  (intracellular)
   Genes: MetaCyc_GHF1_1730_MONOMER or MetaCyc_GHF1_1323_MONOMER

119. MNXR61920_i, EC 1.1.2.4
   2 H(+) + 2 a reduced c-type cytochrome + pyruvate <=> 2 ferricytochrome c + (R)-lactate  (intracellular)
   Genes: MetaCyc_GHF1_2048_MONOMER

120. MNXR61914_i, EC 1.9.3.1
   2 H2O + 4 ferricytochrome c <=> 4 a reduced c-type cytochrome + dioxygen  (intracellular)
   Genes: MetaCyc_GHF1_14_MONOMER or MetaCyc_GHF1_16_MONOMER or MetaCyc_GHF1_241_MONOMER or MetaCyc_GHF1_242_MONOMER or MetaCyc_GHF1_1452_MONOMER or MetaCyc_GHF1_4642_MONOMER or MetaCyc_GHF1_156_MONOMER or MetaCyc_GHF1_243_MONOMER or MetaCyc_GHF1_4646_MONOMER or MetaCyc_GHF1_4647_MONOMER

121. MNXR61976_i, EC 1.7.2.-
   H2O + 2 ferricytochrome c + hydroxylamine <=> 5 H(+) + nitrite + 2 a reduced c-type cytochrome  (intracellular)

122. MNXR63084_i
   a reduced c-type cytochrome + an oxidized cytochrome c554 <=> a reduced cytochrome c554 + ferricytochrome c  (intracellular)

123. MNXR19333_i, EC 1.13.12.16
   nitroethane + dioxygen <=> nitrite + acetaldehyde + MNXM9214_i  (intracellular)
   Genes: MetaCyc_GHF1_880_MONOMER or MetaCyc_GHF1_1890_MONOMER or MetaCyc_GHF1_2464_MONOMER or MetaCyc_GHF1_3477_MONOMER

124. MNXR63891_i, EC 4.1.2.5
   2-amino-3-hydroxybutanoic acid <=> glycine + acetaldehyde  (intracellular)
   Genes: MetaCyc_GHF1_3744_MONOMER

125. MNXR1047_i, EC 1.11.1.6
   2 H2O + acetaldehyde <=> hydrogen peroxide + ethanol  (intracellular)
   Genes: MetaCyc_GHF1_619_MONOMER or MetaCyc_GHF1_734_MONOMER

126. MNXR23435_i, EC 3.1.3.1
   ethanol + phosphate <=> ethyl phosphate(2-) + H2O  (intracellular)
   Genes: MetaCyc_GHF1_4388_MONOMER or MetaCyc_GHF1_89_MONOMER

127. MNXR9226_i, EC 3.7.1.12
   H2O + cobalt-precorrin-5A <=> H(+) + cobalt-precorrin-5B + acetaldehyde  (intracellular)

128. MNXR9218_i, EC 2.1.1.195
   2 H(+) + S-adenosyl-L-homocysteine + cobalt-precorrin-6A <=> S-adenosyl-L-methionine + cobalt-precorrin-5B  (intracellular)

129. MNXR13760_i, EC 2.1.1.64
   H(+) + S-adenosyl-L-homocysteine + ubiquinol-6 <=> S-adenosyl-L-methionine + 3-demethylubiquinol-6  (intracellular)
   Genes: MetaCyc_GHF1_79_MONOMER

130. MNXR23725_i, EC 2.1.1.64
   H(+) + S-adenosyl-L-homocysteine + ubiquinol-10 <=> S-adenosyl-L-methionine + 3-demethylubiquinol-10  (intracellular)

131. MNXR37816_i, EC 2.1.1.131
   H(+) + S-adenosyl-L-methionine + cobalt-precorrin-3 <=> S-adenosyl-L-homocysteine + cobalt-precorrin-4  (intracellular)
   Genes: MetaCyc_GHF1_3223_MONOMER

132. MNXR37817_i, EC 2.1.1.133
   S-adenosyl-L-homocysteine + cobalt-precorrin-5A <=> S-adenosyl-L-methionine + cobalt-precorrin-4  (intracellular)
   Genes: MetaCyc_GHF1_3227_MONOMER

133. MNXR36765_i, EC 2.1.1.131
   2 H(+) + precorrin-4(8-) + S-adenosyl-L-homocysteine <=> S-adenosyl-L-methionine + precorrin-3B  (intracellular)
   Genes: MetaCyc_GHF1_3223_MONOMER

134. MNXR37261_i, EC 1.14.13.83
   H2O + NAD(+) + precorrin-3B <=> H(+) + NADH(2-) + precorrin-3A(7-) + dioxygen  (intracellular)
   Genes: MetaCyc_GHF1_3218_MONOMER

135. MNXR62675_i, EC 1.2.1.-
   H(+) + NADH(2-) + propanoyl-CoA <=> CoA + NAD(+) + propanal  (intracellular)

136. MNXR21100_i, EC 1.1.1.1
   H(+) + NADH(2-) + 3-methoxy-4-hydroxyphenylglycolaldehyde <=> 3-methoxy-4-hydroxyphenylglycol + NAD(+)  (intracellular)
   Genes: MetaCyc_GHF1_95_MONOMER or MetaCyc_GHF1_572_MONOMER or MetaCyc_GHF1_1123_MONOMER or MetaCyc_GHF1_1166_MONOMER or MetaCyc_GHF1_1891_MONOMER or MetaCyc_GHF1_2351_MONOMER or MetaCyc_GHF1_2876_MONOMER or MetaCyc_GHF1_3127_MONOMER or MetaCyc_GHF1_3230_MONOMER or MetaCyc_GHF1_3235_MONOMER or MetaCyc_GHF1_3250_MONOMER or MetaCyc_GHF1_3401_MONOMER or MetaCyc_GHF1_3462_MONOMER or MetaCyc_GHF1_3478_MONOMER or MetaCyc_GHF1_3851_MONOMER or MetaCyc_GHF1_4552_MONOMER

137. NADH:acceptor oxidoreductase (MNXR56309_i), EC 1.6.99.3, 1.6.99.5
   H(+) + NADH(2-) + an oxidized electron acceptor <=> AH2 + NAD(+)  (intracellular)
   Genes: MetaCyc_GHF1_149_MONOMER or MetaCyc_GHF1_151_MONOMER or MetaCyc_GHF1_738_MONOMER or MetaCyc_GHF1_1278_MONOMER or MetaCyc_GHF1_1281_MONOMER or MetaCyc_GHF1_1367_MONOMER or MetaCyc_GHF1_1369_MONOMER or MetaCyc_GHF1_1375_MONOMER or MetaCyc_GHF1_1376_MONOMER or MetaCyc_GHF1_1377_MONOMER or MetaCyc_GHF1_2613_MONOMER or MetaCyc_GHF1_2619_MONOMER or MetaCyc_GHF1_2812_MONOMER or MetaCyc_GHF1_1366_MONOMER or MetaCyc_GHF1_3073_MONOMER

138. succinate:acceptor oxidoreductase (MNXR56677_i), EC 1.3.99.1
   AH2 + fumarate(2-) <=> succinate(2-) + an oxidized electron acceptor  (intracellular)
   Genes: RPB_0324 or RPB_0325 or RPB_0326 or RPB_0327 or MetaCyc_GHF1_332_MONOMER or MetaCyc_GHF1_333_MONOMER or MetaCyc_GHF1_330_MONOMER

139. NADPH:acceptor oxidoreductase (MNXR56260_i), EC 1.6.99.1, 1.6.99.6
   H(+) + NADPH + an oxidized electron acceptor <=> AH2 + NADP(+)  (intracellular)
   Genes: MetaCyc_GHF1_837_MONOMER

140. MNXR62680_i, EC 1.3.99.-
   AH2 + (2E)-3-[(3aS,4S,5R,7aS)-5-hydroxy-7a-methyl-1-oxo-octahydro-1H-inden-4-yl]prop-2-enoyl-CoA <=> 5-hydroxy-3-[(3aS,4S,5R,7aS)-7a-methyl-1,5-dioxo-octahydro-1H-inden-4-yl]propanoyl-CoA + an oxidized electron acceptor  (intracellular)
   Genes: MetaCyc_GHF1_1709_MONOMER

141. MNXR22342_i, EC 1.1.1.145
   H(+) + NADPH + 3-[(3aS,4S,7aS)-7a-methyl-1,5-dioxo-octahydro-1H-inden-4-yl]propanoyl-CoA <=> 5-hydroxy-3-[(3aS,4S,5R,7aS)-7a-methyl-1,5-dioxo-octahydro-1H-inden-4-yl]propanoyl-CoA + NADP(+)  (intracellular)

142. MNXR64073_i, EC 1.1.1.100
   H(+) + a cis,cis-delta9,27-3-oxo-C46:2-[acp] + NADPH <=> a cis,cis-delta9,27-3-hydroxyC46:2-[acp] + NADP(+)  (intracellular)
   Genes: MetaCyc_GHF1_1009_MONOMER or MetaCyc_GHF1_4124_MONOMER or MetaCyc_GHF1_4586_MONOMER

143. MNXR64065_i, EC 1.1.1.100
   H(+) + a cis,cis-delta15,27-3-oxo-C46:2-[acp] + NADPH <=> a cis,cis-delta15,27-3-hydroxyC46:2-[acp] + NADP(+)  (intracellular)
   Genes: MetaCyc_GHF1_1009_MONOMER or MetaCyc_GHF1_4124_MONOMER or MetaCyc_GHF1_4586_MONOMER

144. NADPH:quinone oxidoreductase (MNXR60400_i), EC 1.6.5.10, 1.6.5.2
   H(+) + a quinone + NADPH <=> a quinol + NADP(+)  (intracellular)
   Genes: MetaCyc_GHF1_837_MONOMER

145. MNXR37177_i, EC 1.1.5.4
   a quinone + (S)-malate <=> a quinol + oxaloacetate  (intracellular)
   Genes: MetaCyc_GHF1_1730_MONOMER

146. MNXR6776_i, EC 4.1.1.31
   oxaloacetate + phosphate <=> bicarbonate + phosphoenolpyruvate  (intracellular)
   Genes: MetaCyc_GHF1_3636_MONOMER

147. MNXR62080_i, EC 6.4.1.3
   H(+) + ADP + phosphate + (S)-methylmalonyl-CoA <=> ATP + bicarbonate + propanoyl-CoA  (intracellular)
   Genes: MetaCyc_GHF1_2973_MONOMER or MetaCyc_GHF1_3303_MONOMER

148. MNXR20175_i, EC 6.3.4.14
   H(+) + a carboxylated-biotinylated [BCCP dimer] + ADP + phosphate <=> ATP + bicarbonate + a biotinylated [BCCP dimer]  (intracellular)

149. MNXR61852_i, EC 6.4.1.2
   H(+) + ADP + phosphate + malonyl-CoA <=> acetyl-CoA(4-) + ATP + bicarbonate  (intracellular)
   Genes: MetaCyc_GHF1_3060_MONOMER or MetaCyc_GHF1_540_MONOMER or MetaCyc_GHF1_642_MONOMER or MetaCyc_GHF1_3061_MONOMER

150. R07641 (MNXR1067_i), EC 6.3.4.16, 6.3.5.5
   2 H(+) + carbamoyl phosphate(2-) + 2 ADP + phosphate <=> NH4(+) + 2 ATP + bicarbonate  (intracellular)
   Genes: MetaCyc_GHF1_2397_MONOMER or MetaCyc_GHF1_2972_MONOMER or MetaCyc_GHF1_3302_MONOMER or MetaCyc_GHF1_1535_MONOMER or MetaCyc_GHF1_4192_MONOMER

151. Cyanate aminohydrolase (MNXR1328_i), EC 4.2.1.104
   H(+) + 2 CO(2) + NH4(+) <=> 3 H(+) + isocyanic acid + bicarbonate  (intracellular)
   Genes: MetaCyc_GHF1_2080_MONOMER

152. MNXR61460_i, EC 1.2.1.27
   H(+) + NADH(2-) + bicarbonate + propanoyl-CoA <=> CoA + H2O + 2-methyl-3-oxopropanoate + NAD(+)  (intracellular)
   Genes: MetaCyc_GHF1_2141_MONOMER

153. MNXR22914_i, EC 1.1.1.1
   H(+) + NADH(2-) + 3-methylthiopropanal <=> 3-methylthiopropanol + NAD(+)  (intracellular)
   Genes: MetaCyc_GHF1_95_MONOMER or MetaCyc_GHF1_572_MONOMER or MetaCyc_GHF1_1123_MONOMER or MetaCyc_GHF1_1166_MONOMER or MetaCyc_GHF1_1891_MONOMER or MetaCyc_GHF1_2351_MONOMER or MetaCyc_GHF1_2876_MONOMER or MetaCyc_GHF1_3127_MONOMER or MetaCyc_GHF1_3230_MONOMER or MetaCyc_GHF1_3235_MONOMER or MetaCyc_GHF1_3250_MONOMER or MetaCyc_GHF1_3401_MONOMER or MetaCyc_GHF1_3462_MONOMER or MetaCyc_GHF1_3478_MONOMER or MetaCyc_GHF1_3851_MONOMER or MetaCyc_GHF1_4552_MONOMER

154. Secondary_alcohol:NAD+ oxidoreductase (MNXR8926_i), EC 1.1.1.1, 1.1.1.-
   H(+) + NADH(2-) + ketone <=> a secondary alcohol + NAD(+)  (intracellular)
   Genes: MetaCyc_GHF1_95_MONOMER or MetaCyc_GHF1_572_MONOMER or MetaCyc_GHF1_1123_MONOMER or MetaCyc_GHF1_1166_MONOMER or MetaCyc_GHF1_1891_MONOMER or MetaCyc_GHF1_2351_MONOMER or MetaCyc_GHF1_2505_MONOMER or MetaCyc_GHF1_2876_MONOMER or MetaCyc_GHF1_3127_MONOMER or MetaCyc_GHF1_3230_MONOMER or MetaCyc_GHF1_3235_MONOMER or MetaCyc_GHF1_3250_MONOMER or MetaCyc_GHF1_3401_MONOMER or MetaCyc_GHF1_3462_MONOMER or MetaCyc_GHF1_3478_MONOMER or MetaCyc_GHF1_3851_MONOMER or MetaCyc_GHF1_4552_MONOMER

155. RXN66-478
   phytol + NAD(+) <=> phytenal: C20H38O + NADH(2-) + H(+)  (intracellular)
   Genes: MetaCyc_GHF1_95_MONOMER or MetaCyc_GHF1_572_MONOMER or MetaCyc_GHF1_1123_MONOMER or MetaCyc_GHF1_1166_MONOMER or MetaCyc_GHF1_1891_MONOMER or MetaCyc_GHF1_2351_MONOMER or MetaCyc_GHF1_2876_MONOMER or MetaCyc_GHF1_3127_MONOMER or MetaCyc_GHF1_3230_MONOMER or MetaCyc_GHF1_3235_MONOMER or MetaCyc_GHF1_3250_MONOMER or MetaCyc_GHF1_3401_MONOMER or MetaCyc_GHF1_3462_MONOMER or MetaCyc_GHF1_3478_MONOMER or MetaCyc_GHF1_3851_MONOMER or MetaCyc_GHF1_4552_MONOMER

156. MNXR22349_i
   NADH(2-) + H2O <=> (6R)-6beta-hydroxy-1,4,5,6-tetrahydronicotinamide adenine dinucleotide  (intracellular)

157. MNXR22348_i
   NADH(2-) + H2O <=> (6S)-6beta-hydroxy-1,4,5,6-tetrahydronicotinamide adenine dinucleotide  (intracellular)

158. MNXR64215_i, EC 1.1.1.-
   H2O + 2 NAD(+) + UDP-N-acetyl-alpha-D-mannosamine <=> 3 H(+) + 2 NADH(2-) + UDP-N-acetyl-beta-D-mannosaminouronate  (intracellular)
   Genes: MetaCyc_GHF1_1605_MONOMER

159. MNXR56888_i, EC 2.4.1.180
   H(+) + UDP + beta-D-ManNAcA-(1->4)-alpha-D-GlcNAc-1-diphospho-ditrans,octacis-undecaprenol <=> N-acetyl-D-glucosaminyldiphospho-ditrans,octacis-undecaprenol + UDP-N-acetyl-beta-D-mannosaminouronate  (intracellular)

160. UDP-N-acetyl-D-glucosamine:undecaprenyl-phosphate N-acetyl-D-glucosamine phosphotransferase (MNXR39721_i), EC 2.7.8.33
   UDP-N-acetyl-alpha-D-glucosamine(2-) + ditrans,octacis-undecaprenyl phosphate <=> N-acetyl-D-glucosaminyldiphospho-ditrans,octacis-undecaprenol + UMP(2-)  (intracellular)

161. RXN-14025
   UMP(2-) + H2O <=> uridine + phosphate  (intracellular)
   Genes: MetaCyc_GHF1_817_MONOMER

162. MNXR6175_i, EC 3.2.2.3
   H2O + uridine <=> uracil + aldehydo-D-ribose  (intracellular)

163. MNXR20082_i, EC 3.2.2.7
   H2O + adenosine <=> adenine + aldehydo-D-ribose  (intracellular)

164. MNXR24255_i
   beta-D-ribose <=> aldehydo-D-ribose  (intracellular)

165. MNXR5507_i, EC 3.2.2.-
   H2O + cytidine <=> aldehydo-D-ribose + cytosine  (intracellular)

166. MNXR22786_i
   H(+) + ribose-1-arsenate + dihydrolipoate <=> lipoate + aldehydo-D-ribose + arsenite(1-)  (intracellular)
   Genes: MetaCyc_GHF1_1992_MONOMER

167. MNXR24028_i, EC 1.20.4.1
   H2O + arsenite(1-) + an oxidized glutaredoxin <=> a reduced glutaredoxin + arsenate(2-)  (intracellular)
   Genes: MetaCyc_GHF1_1992_MONOMER

168. MNXR20655_i, EC 1.8.4.-
   2 glutathione + an oxidized glutaredoxin <=> glutathione disulfide(2-) + a reduced glutaredoxin  (intracellular)

169. ATP:3'-dephospho-CoA 5-triphosphoribosyltransferase (MNXR55961_i), EC 2.7.8.25
   adenine + 2'-(5''-triphosphoribosyl)-3'-dephospho-CoA <=> ATP + 3'-dephospho-CoA(2-)  (intracellular)
   Genes: MetaCyc_GHF1_3344_MONOMER

170. MNXR24120_i, EC 2.4.99.17
   2 H(+) + an epoxyqueuosine34 in tRNA + adenine + L-methionine zwitterion <=> a 7-aminomethyl-7-deazaguanosine34 in tRNA + S-adenosyl-L-methionine  (intracellular)
   Genes: MetaCyc_GHF1_2906_MONOMER

171. MNXR63854_i, EC 2.4.2.29
   7-ammoniomethyl-7-deazaguanine + a guanine34 in tRNA <=> a 7-aminomethyl-7-deazaguanosine34 in tRNA + guanine  (intracellular)
   Genes: MetaCyc_GHF1_2905_MONOMER

172. MNXR62085_i, EC 2.4.2.29
   H(+) + queuine + a guanine34 in tRNA <=> guanine + queuosine at position 34 of a tRNA  (intracellular)
   Genes: MetaCyc_GHF1_2905_MONOMER

173. MNXR49556_i
   an epoxyqueuosine34 in tRNA <=> queuosine at position 34 of a tRNA  (intracellular)
   Genes: MetaCyc_GHF1_675_MONOMER

174. MNXR4115_i, EC 2.1.1.130
   H(+) + precorrin-3A(7-) + S-adenosyl-L-homocysteine <=> S-adenosyl-L-methionine + precorrin-2(7-)  (intracellular)
   Genes: MetaCyc_GHF1_3222_MONOMER

175. MNXR6043_i, EC 2.1.1.107
   S-adenosyl-L-homocysteine + precorrin-2(7-) <=> S-adenosyl-L-methionine + precorrin-1(8-)  (intracellular)
   Genes: MetaCyc_GHF1_3229_MONOMER

176. S-adenosyl-L-methionine:uroporphyrinogen-III C-methyltransferase (MNXR5475_i), EC 2.1.1.107
   H(+) + S-adenosyl-L-homocysteine + precorrin-1(8-) <=> S-adenosyl-L-methionine + uroporphyrinogen III(8-)  (intracellular)
   Genes: MetaCyc_GHF1_3229_MONOMER

177. MNXR62389_i, EC 2.1.1.197
   S-adenosyl-L-homocysteine + malonyl-CoA methyl ester <=> S-adenosyl-L-methionine + malonyl-CoA  (intracellular)

178. MNXR62018_i, EC 4.1.1.9
   H(+) + malonyl-CoA <=> CO(2) + acetyl-CoA(4-)  (intracellular)
   Genes: MetaCyc_GHF1_717_MONOMER

179. MNXR63875_i, EC 6.4.1.2
   a biotinylated [BCCP dimer] + malonyl-CoA <=> a carboxylated-biotinylated [BCCP dimer] + acetyl-CoA(4-)  (intracellular)
   Genes: MetaCyc_GHF1_540_MONOMER or MetaCyc_GHF1_642_MONOMER or MetaCyc_GHF1_3061_MONOMER

180. MNXR61944_i, EC 2.3.1.86
   H(+) + NADH(2-) + acetyl-CoA(4-) + NADPH + malonyl-CoA <=> CoA + CO(2) + acyl-CoA + NADP(+) + NAD(+)  (intracellular)
   Genes: MetaCyc_GHF1_231_MONOMER or MetaCyc_GHF1_589_MONOMER or MetaCyc_GHF1_1015_MONOMER or MetaCyc_GHF1_1183_MONOMER or MetaCyc_GHF1_1362_MONOMER or MetaCyc_GHF1_1701_MONOMER or MetaCyc_GHF1_1889_MONOMER or MetaCyc_GHF1_2659_MONOMER or MetaCyc_GHF1_2719_MONOMER or MetaCyc_GHF1_3644_MONOMER or MetaCyc_GHF1_4451_MONOMER or MetaCyc_GHF1_4760_MONOMER

181. MNXR22988_i, EC 6.2.1.3
   diphosphate(3-) + AMP + acyl-CoA <=> CoA + ATP + oleate  (intracellular)
   Genes: MetaCyc_GHF1_1706_MONOMER or MetaCyc_GHF1_3641_MONOMER

182. MNXR2010_i, EC 6.2.1.3
   diphosphate(3-) + AMP + oleoyl-CoA(4-) <=> CoA + ATP + oleate  (intracellular)
   Genes: MetaCyc_GHF1_1706_MONOMER or MetaCyc_GHF1_3641_MONOMER

183. MNXR62388_i, EC 2.3.1.180
   a 3-oxo-glutaryl-[acp] methyl ester + CoA + CO(2) <=> a malonyl-[acp] + malonyl-CoA methyl ester  (intracellular)

184. MNXR37790_i
   a 3-oxo-petroslinoyl-[acp] + CO(2) + holo-[acyl-carrier protein] <=> a Δ4-hexadecenoyl-[acp] + a malonyl-[acp]  (intracellular)

185. MNXR36837_i, EC 2.3.1.41
   CO(2) + a 3-oxoacyl-[acp] + holo-[acyl-carrier protein] <=> a 2,3,4-saturated fatty acyl-[acp] + a malonyl-[acp]  (intracellular)
   Genes: MetaCyc_GHF1_231_MONOMER or MetaCyc_GHF1_589_MONOMER or MetaCyc_GHF1_621_MONOMER or MetaCyc_GHF1_1015_MONOMER or MetaCyc_GHF1_1183_MONOMER or MetaCyc_GHF1_1362_MONOMER or MetaCyc_GHF1_1701_MONOMER or MetaCyc_GHF1_1889_MONOMER or MetaCyc_GHF1_2500_MONOMER or MetaCyc_GHF1_2659_MONOMER or MetaCyc_GHF1_2684_MONOMER or MetaCyc_GHF1_2719_MONOMER or MetaCyc_GHF1_3399_MONOMER or MetaCyc_GHF1_3400_MONOMER or MetaCyc_GHF1_3644_MONOMER or MetaCyc_GHF1_4173_MONOMER or MetaCyc_GHF1_4451_MONOMER or MetaCyc_GHF1_4760_MONOMER

186. MNXR20331_i, EC 1.3.1.10
   H(+) + a trans-2-enoyl-[acyl-carrier protein] + NADPH <=> NADP(+) + a 2,3,4-saturated fatty acyl-[acp]  (intracellular)
   Genes: MetaCyc_GHF1_231_MONOMER or MetaCyc_GHF1_589_MONOMER or MetaCyc_GHF1_1015_MONOMER or MetaCyc_GHF1_1183_MONOMER or MetaCyc_GHF1_1362_MONOMER or MetaCyc_GHF1_1701_MONOMER or MetaCyc_GHF1_1889_MONOMER or MetaCyc_GHF1_2659_MONOMER or MetaCyc_GHF1_2719_MONOMER or MetaCyc_GHF1_3644_MONOMER or MetaCyc_GHF1_4451_MONOMER or MetaCyc_GHF1_4760_MONOMER

187. MNXR20330_i, EC 1.3.1.9
   H(+) + NADH(2-) + a trans-2-enoyl-[acyl-carrier protein] <=> a 2,3,4-saturated fatty acyl-[acp] + NAD(+)  (intracellular)

188. MNXR62107_i, EC 1.8.1.-
   H2O + NAD(+) + a primary alcohol <=> H(+) + NADH(2-) + alkyl hydroperoxide  (intracellular)
   Genes: MetaCyc_GHF1_1178_MONOMER or MetaCyc_GHF1_1827_MONOMER

189. 3-Methylbutanol:NAD(P) oxidoreductase (MNXR16261_i), EC 1.1.1.1, 1.1.1.265
   H(+) + NADH(2-) + 3-methylbutanal <=> isoamylol + NAD(+)  (intracellular)
   Genes: MetaCyc_GHF1_95_MONOMER or MetaCyc_GHF1_572_MONOMER or MetaCyc_GHF1_1123_MONOMER or MetaCyc_GHF1_1166_MONOMER or MetaCyc_GHF1_1891_MONOMER or MetaCyc_GHF1_2351_MONOMER or MetaCyc_GHF1_2876_MONOMER or MetaCyc_GHF1_3127_MONOMER or MetaCyc_GHF1_3230_MONOMER or MetaCyc_GHF1_3235_MONOMER or MetaCyc_GHF1_3250_MONOMER or MetaCyc_GHF1_3401_MONOMER or MetaCyc_GHF1_3462_MONOMER or MetaCyc_GHF1_3478_MONOMER or MetaCyc_GHF1_3851_MONOMER or MetaCyc_GHF1_4552_MONOMER

190. MNXR22689_i, EC 1.1.1.1
   H(+) + NADH(2-) + 3-indoleglycolaldehyde <=> NAD(+) + indole-3-glycol  (intracellular)
   Genes: MetaCyc_GHF1_95_MONOMER or MetaCyc_GHF1_572_MONOMER or MetaCyc_GHF1_1123_MONOMER or MetaCyc_GHF1_1166_MONOMER or MetaCyc_GHF1_1891_MONOMER or MetaCyc_GHF1_2351_MONOMER or MetaCyc_GHF1_2876_MONOMER or MetaCyc_GHF1_3127_MONOMER or MetaCyc_GHF1_3230_MONOMER or MetaCyc_GHF1_3235_MONOMER or MetaCyc_GHF1_3250_MONOMER or MetaCyc_GHF1_3401_MONOMER or MetaCyc_GHF1_3462_MONOMER or MetaCyc_GHF1_3478_MONOMER or MetaCyc_GHF1_3851_MONOMER or MetaCyc_GHF1_4552_MONOMER

191. MNXR22890_i, EC 1.1.1.1
   H(+) + NADH(2-) + isobutyraldehyde <=> isobutanol + NAD(+)  (intracellular)
   Genes: MetaCyc_GHF1_95_MONOMER or MetaCyc_GHF1_572_MONOMER or MetaCyc_GHF1_1123_MONOMER or MetaCyc_GHF1_1166_MONOMER or MetaCyc_GHF1_1891_MONOMER or MetaCyc_GHF1_2351_MONOMER or MetaCyc_GHF1_2876_MONOMER or MetaCyc_GHF1_3127_MONOMER or MetaCyc_GHF1_3230_MONOMER or MetaCyc_GHF1_3235_MONOMER or MetaCyc_GHF1_3250_MONOMER or MetaCyc_GHF1_3401_MONOMER or MetaCyc_GHF1_3462_MONOMER or MetaCyc_GHF1_3478_MONOMER or MetaCyc_GHF1_3851_MONOMER or MetaCyc_GHF1_4552_MONOMER

192. MNXR22908_i, EC 1.1.1.1
   H(+) + NADH(2-) + 2-methylbutanal <=> 2-methylbutan-1-ol + NAD(+)  (intracellular)
   Genes: MetaCyc_GHF1_95_MONOMER or MetaCyc_GHF1_572_MONOMER or MetaCyc_GHF1_1123_MONOMER or MetaCyc_GHF1_1166_MONOMER or MetaCyc_GHF1_1891_MONOMER or MetaCyc_GHF1_2351_MONOMER or MetaCyc_GHF1_2876_MONOMER or MetaCyc_GHF1_3127_MONOMER or MetaCyc_GHF1_3230_MONOMER or MetaCyc_GHF1_3235_MONOMER or MetaCyc_GHF1_3250_MONOMER or MetaCyc_GHF1_3401_MONOMER or MetaCyc_GHF1_3462_MONOMER or MetaCyc_GHF1_3478_MONOMER or MetaCyc_GHF1_3851_MONOMER or MetaCyc_GHF1_4552_MONOMER

193. MNXR21032_i, EC 1.1.1.1
   H(+) + NADH(2-) + (5-hydroxyindol-3-yl)acetaldehyde <=> NAD(+) + 5-hydroxytryptophol  (intracellular)
   Genes: MetaCyc_GHF1_95_MONOMER or MetaCyc_GHF1_572_MONOMER or MetaCyc_GHF1_1123_MONOMER or MetaCyc_GHF1_1166_MONOMER or MetaCyc_GHF1_1891_MONOMER or MetaCyc_GHF1_2351_MONOMER or MetaCyc_GHF1_2876_MONOMER or MetaCyc_GHF1_3127_MONOMER or MetaCyc_GHF1_3230_MONOMER or MetaCyc_GHF1_3235_MONOMER or MetaCyc_GHF1_3250_MONOMER or MetaCyc_GHF1_3401_MONOMER or MetaCyc_GHF1_3462_MONOMER or MetaCyc_GHF1_3478_MONOMER or MetaCyc_GHF1_3851_MONOMER or MetaCyc_GHF1_4552_MONOMER

194. 4-(phosphonooxy)threonine:NAD oxidoreductase (MNXR16307_i), EC 1.1.1.262
   NADH(2-) + 3-ammonio-2-oxopropyl phosphate(1-) + CO(2) <=> 4-(phosphonooxy)-L-threonine + NAD(+)  (intracellular)
   Genes: MetaCyc_GHF1_2507_MONOMER

195. MNXR19524_i, EC 2.4.2.37
   ADP-D-ribosyl-(dinitrogen reductase) + nicotinamide <=> a dinitrogen reductase + NAD(+)  (intracellular)
   Genes: MetaCyc_GHF1_3086_MONOMER

196. MNXR19817_i, EC 3.2.2.24
   ADP-D-ribosyl-(dinitrogen reductase) <=> a dinitrogen reductase + ADP-D-ribose  (intracellular)
   Genes: MetaCyc_GHF1_3085_MONOMER

197. MNXR24159_i, EC 1.-.-.-
   NADH(2-) + Ox-Hybrid-Cluster-Proteins <=> Red-Hybrid-Cluster-Proteins + NAD(+)  (intracellular)
   Genes: MetaCyc_GHF1_2812_MONOMER

198. MNXR24084_i, EC 1.14.13.1
   2 H(+) + NADH(2-) + 4-chlorosalicylate + dioxygen <=> CO(2) + H2O + 4-chlorocatechol + NAD(+)  (intracellular)
   Genes: MetaCyc_GHF1_2156_MONOMER

199. MNXR24085_i, EC 1.14.13.1
   2 H(+) + NADH(2-) + 5-chlorosalicylate + dioxygen <=> CO(2) + H2O + 4-chlorocatechol + NAD(+)  (intracellular)
   Genes: MetaCyc_GHF1_2156_MONOMER

200. MNXR63289_i
   H(+) + 2-acetyllactate + an oxidized electron acceptor <=> CO(2) + butane-2,3-dione + AH2  (intracellular)

201. formate:acceptor oxidoreductase (MNXR57340_i), EC 1.1.99.33
   H(+) + formate + an oxidized electron acceptor <=> CO(2) + AH2  (intracellular)
   Genes: MetaCyc_GHF1_737_MONOMER

202. MNXR57578_i, EC 4.1.99.19
   2 H(+) + 2-iminoacetate + 5'-deoxyadenosine + L-methionine zwitterion + 4-methylphenol + an oxidized electron acceptor <=> S-adenosyl-L-methionine + AH2 + L-tyrosine zwitterion  (intracellular)

203. D-amino-acid:(acceptor) oxidoreductase (deaminating) (MNXR60369_i), EC 1.4.99.1
   H2O + a D-amino acid + an oxidized electron acceptor <=> H(+) + NH4(+) + AH2 + a 2-oxocarboxylate  (intracellular)
   Genes: MetaCyc_GHF1_1141_MONOMER or MetaCyc_GHF1_1522_MONOMER or MetaCyc_GHF1_3692_MONOMER

204. MNXR63540_i, EC 1.2.99.3
   2 H2O + crocetin dialdehyde + an oxidized electron acceptor <=> 4 H(+) + AH2 + crocetin  (intracellular)
   Genes: MetaCyc_GHF1_1689_MONOMER

205. MNXR62000_i
   pyruvate + AH2 <=> (S)-lactate + an oxidized electron acceptor  (intracellular)
   Genes: MetaCyc_GHF1_1730_MONOMER

206. ammonia monooxygenase (MNXR61178_i), EC 1.14.99.39
   H2O + hydroxylamine + an oxidized electron acceptor <=> NH4(+) + AH2 + dioxygen  (intracellular)
   Genes: MetaCyc_GHF1_502_MONOMER

207. MNXR63946_i
   H(+) + H2O + (Z)-3-aminoacrylate + an oxidized electron acceptor <=> AH2 + (Z)-3-aminoperacrylic acid  (intracellular)

208. D-Gluconate:acceptor 2-oxidoreductase (MNXR56657_i), EC 1.1.99.3
   AH2 + 2-dehydro-D-gluconate <=> D-gluconate + an oxidized electron acceptor  (intracellular)
   Genes: MetaCyc_GHF1_3414_MONOMER

209. MNXR63676_i
   AH2 + benzoylsuccinyl-CoA <=> 2-carboxymethyl-3-hydroxyphenylpropionyl-CoA + an oxidized electron acceptor  (intracellular)
   Genes: MetaCyc_GHF1_4663_MONOMER

210. MNXR58298_i, EC 1.2.99.2
   H2O + carbon monoxide + an oxidized electron acceptor <=> CO(2) + AH2  (intracellular)
   Genes: MetaCyc_GHF1_926_MONOMER or MetaCyc_GHF1_927_MONOMER or MetaCyc_GHF1_3140_MONOMER or MetaCyc_GHF1_3722_MONOMER or MetaCyc_GHF1_3723_MONOMER or MetaCyc_GHF1_4472_MONOMER or MetaCyc_GHF1_925_MONOMER or MetaCyc_GHF1_1633_MONOMER or MetaCyc_GHF1_3137_MONOMER or MetaCyc_GHF1_3139_MONOMER or MetaCyc_GHF1_3145_MONOMER or MetaCyc_GHF1_3154_MONOMER or MetaCyc_GHF1_3241_MONOMER or MetaCyc_GHF1_4006_MONOMER

211. hydrogen:(acceptor) oxidoreductase (MNXR57817_i), EC 1.12.1.2, 1.12.2.1, 1.12.99.6
   AH2 <=> an oxidized electron acceptor + H2  (intracellular)

212. MNXR61977_i, EC 1.14.99.3
   2 H(+) + 3 AH2 + heme b + 3 dioxygen <=> Fe(2+) + 3 H2O + biliverdin(2-) + carbon monoxide + 3 an oxidized electron acceptor  (intracellular)
   Genes: MetaCyc_GHF1_4033_MONOMER

213. MNXR57577_i, EC 4.1.99.17
   3 H(+) + 5'-deoxyadenosine + formate + L-methionine zwitterion + 4-amino-2-methyl-5-phosphonatomethylpyrimidine(2-) + carbon monoxide <=> S-adenosyl-L-methionine + 5-amino-1-(5-phosphonato-D-ribosyl)imidazol-3-ium  (intracellular)
   Genes: MetaCyc_GHF1_1974_MONOMER

214. MNXR710_i, EC 2.1.1.163
   H(+) + S-adenosyl-L-homocysteine + menaquinol-8 <=> S-adenosyl-L-methionine + 2-demethylmenaquinol-8  (intracellular)
   Genes: MetaCyc_GHF1_629_MONOMER

215. MNXR5286_i, EC 2.1.1.107
   H(+) + 2 S-adenosyl-L-homocysteine + precorrin-2(7-) <=> 2 S-adenosyl-L-methionine + uroporphyrinogen III(8-)  (intracellular)
   Genes: MetaCyc_GHF1_3229_MONOMER

216. RXN-13826
   precorrin-7: C44H52N4O14 + S-adenosyl-L-methionine <=> precorrin-8X(7-) + S-adenosyl-L-homocysteine + 2 H(+)  (intracellular)
   Genes: MetaCyc_GHF1_3225_MONOMER

217. RXN-13824
   precorrin-6B + S-adenosyl-L-methionine <=> precorrin-7: C44H52N4O14 + S-adenosyl-L-homocysteine + CO(2) + 3 H(+)  (intracellular)
   Genes: MetaCyc_GHF1_3225_MONOMER

218. MNXR49698_i, EC 2.1.1.-
   S-adenosyl-L-homocysteine + a methylated methyl acceptor <=> S-adenosyl-L-methionine + a demethylated methyl acceptor  (intracellular)

219. MNXR57541_i, EC 2.1.1.221
   H(+) + S-adenosyl-L-homocysteine + N1-methylguanine9 in tRNA <=> guanine9 in tRNA + S-adenosyl-L-methionine  (intracellular)
   Genes: MetaCyc_GHF1_356_MONOMER

220. MNXR57540_i, EC 2.1.1.228
   H(+) + S-adenosyl-L-homocysteine + N1-methylguanine37 in tRNA <=> guanine37 in tRNA + S-adenosyl-L-methionine  (intracellular)
   Genes: MetaCyc_GHF1_356_MONOMER

221. MNXR63937_i
   S-adenosyl-L-homocysteine + a protein containing methylthiolated aspartate <=> S-adenosyl-L-methionine + protein polypeptide chain  (intracellular)
   Genes: MetaCyc_GHF1_2875_MONOMER